Photorhabdus_luminescens_subsp._laumondii_TTO1_SEED_model (yw595/SEED): Sialic Acid Metabolism
Organism: Photorhabdus laumondii subsp. laumondii TTO1
4 reactions and 4 genes.

1. Acetyl-CoA:D-glucosamine-1-phosphate N-acetyltransferase (rxn03638), EC 2.3.1.4
   Acetyl-CoA + D-Glucosamine1-phosphate => CoA + H+ + N-Acetyl-D-glucosamine1-phosphate  (cytosol)
   Genes: peg.38

2. UTP:N-acetyl-alpha-D-glucosamine-1-phosphate uridylyltransferase (rxn00293), EC 2.7.7.23
   UTP + N-Acetyl-D-glucosamine1-phosphate <=> PPi + UDP-N-acetylglucosamine  (cytosol)
   Genes: peg.38

3. UDP-N-acetyl-D-glucosamine 2-epimerase (rxn00297), EC 5.1.3.14
   UDP-N-acetylglucosamine <=> UDP-N-acetyl-D-mannosamine  (cytosol)
   Genes: (peg.4445) or (peg.4585)

4. D-Glucosamine 1-phosphate 1,6-phosphomutase (rxn01485), EC 5.4.2.2
   D-Glucosamine1-phosphate <=> D-Glucosamine phosphate  (cytosol)
   Genes: peg.4320